Nitrogen metabolism - Bifidobacterium longum subsp. infantis ATCC 15697 (Tokyo)
KEGG pathway blon00910
Organism: Bifidobacterium longum subsp. infantis ATCC 15697 (Tokyo) (Prokaryotes > Bacteria > Actinomycetota > Bifidobacterium)
Projected from a reference pathway through KEGG orthologs, so not all of it need apply to this organism.
Class: Metabolism > Energy metabolism

## Reactions
Ammonia => L-Glutamine. ATP + L-Glutamate + Ammonia <=> ADP + Orthophosphate + L-Glutamine (R00253, EC 6.3.1.2). Catalysed by glutamine synthetase: BLIJ_0846, BLIJ_1959.
L-Glutamate <=> Ammonia. L-Glutamate + NADP+ + H2O <=> 2-Oxoglutarate + Ammonia + NADPH + H+ (R00248, EC 1.4.1.13, 1.4.1.4). Catalysed by glutamate dehydrogenase (NADP+): BLIJ_0011; glutamate synthase (NADPH) large chain: BLIJ_1531; glutamate synthase (NADPH) small chain: BLIJ_1530.
L-Glutamine => L-Glutamate. 2 L-Glutamate + NADP+ <=> L-Glutamine + 2-Oxoglutarate + NADPH + H+ (R00114, EC 1.4.1.13). Catalysed by glutamate synthase (NADPH) large chain: BLIJ_1531; glutamate synthase (NADPH) small chain: BLIJ_1530.
CO2 => HCO3-. HCO3- + H+ <=> CO2 + H2O (R10092, EC 4.2.1.1). Catalysed by carbonic anhydrase: BLIJ_0034.
